AGORA2 Acinetobacter lwoffii TG19636: Zeatin biosynthesis
Organism: Acinetobacter lwoffii TG19636
3 reactions and 3 genes.

1. 2-Isopentenyl-diphosphate:ATP delta2-isopentenyltransferase
   ATP + Dimethylallyl diphosphate + H+ <=> Isopentenyladenosine-5-triphosphate + Diphosphate  (cytosol)
   Genes: WP_005265863.1 or B799_RS0101595

2. O-Acetyl-L-serine acetate-lyase (adding N6-substituted adenine)
   O-Acetyl-L-serine + trans-Zeatin <=> Acetate + H+ + Lupinate  (cytosol)
   Genes: WP_005266298.1

3. 2-Isopentenyl-diphosphate:ADP delta2-isopentenyltransferase
   ADP + Dimethylallyl diphosphate + H+ <=> Isopnetenyladenosine-5-diphosphate + Diphosphate  (cytosol)
   Genes: B799_RS0101595 or WP_005265863.1

Genes: WP_005265863.1, B799_RS0101595, WP_005266298.1